# Cardiolipin Biosynthesis CL(a-13:0/18:2(9Z,11Z)/a-25:0/i-19:0) (SMP0043424, PW044328)

Organism: Homo sapiens
Category: Disease

## Summary
Cardiolipin (CL) is an important component of the inner mitochondrial membrane where it constitutes about 20% of the total lipid composition. It is essential for the optimal function of numerous enzymes that are involved in mitochondrial energy metabolism. (Wikipedia) Cardiolipin biosynthesis occurs mainly in the mitochondria, but there also exists an alternative synthesis route for CDP-diacylglycerol that takes place in the endoplasmic reticulum. This second route may supplement this pathway. All membrane-localized enzymes are coloured dark green in the image. First, dihydroxyacetone phosphate (or glycerone phosphate) from glycolysis is used by the cytosolic enzyme glycerol-3-phosphate dehydrogenase [NAD(+)] to synthesize sn-glycerol 3-phosphate. Second, the mitochondrial outer membrane enzyme glycerol-3-phosphate acyltransferase esterifies an acyl-group to the sn-1 position of sn-glycerol 3-phosphate to form 1-acyl-sn-glycerol 3-phosphate (lysophosphatidic acid or LPA). Third, the enzyme 1-acyl-sn-glycerol-3-phosphate acyltransferase converts LPA into phosphatidic acid (PA or 1,2-diacyl-sn-glycerol 3-phosphate) by esterifying an acyl-group to the sn-2 position of the glycerol backbone. PA is then transferred to the inner mitochondrial membrane to continue cardiolipin synthesis. Fourth, magnesium-dependent phosphatidate cytidylyltransferase catalyzes the conversion of PA into CDP-diacylglycerol. Fifth, CDP-diacylglycerol--glycerol-3-phosphate 3-phosphatidyltransferase synthesizes phosphatidylglycerophosphate (PGP). Sixth, phosphatidylglycerophosphatase and protein-tyrosine phosphatase dephosphorylates PGP to form phosphatidylglycerol (PG). Last, cardiolipin synthase catalyzes the synthesis of cardiolipin by transferring a phosphatidyl group from a second CDP-diacylglycerol to PG. It requires a divalent metal cation cofactor. Newly synthesized cardiolipins undergo remodeling, a process carried out by the enzyme tafazzin. A mutated tafazzin gene disrupts this post-synthetic remodeling and causes Barth syndrome (BTHS), an X-linked human disease (PMID: 16973164). BTHS patients seem to lack acyl specificity and consequently, many potential cardiolipin species can exist (PMID: 16226238).

## Proteins
Phosphatidate cytidylyltransferase 2 (CDS2, O95674); Cardiolipin synthase (CRLS1, Q9UJA2); CDP-diacylglycerol--glycerol-3-phosphate 3-phosphatidyltransferase, mitochondrial (PGS1, Q32NB8); Glycerol-3-phosphate acyltransferase 1, mitochondrial (GPAM, Q9HCL2); Glycerol-3-phosphate dehydrogenase [NAD(+)], cytoplasmic (GPD1, P21695); Phosphatidylglycerophosphatase and protein-tyrosine phosphatase 1 (PTPMT1, Q8WUK0); 1-acyl-sn-glycerol-3-phosphate acyltransferase epsilon (AGPAT5, Q9NUQ2)

## Metabolites
(9Z,11Z)-Octadecadienoyl-CoA; Anteisotridecanoyl-CoA; CDP-DG(a-13:0/18:2(9Z,11Z)); CDP-DG(a-25:0/i-19:0); CL(a-13:0/18:2(9Z,11Z)/a-25:0/i-19:0); Coenzyme A; Cytidine monophosphate; Cytidine triphosphate; Dihydroxyacetone phosphate; Glycerol 3-phosphate; Hydrogen Ion; LPA(a-13:0/0:0); NAD; NADH; PA(a-13:0/18:2(9Z,11Z)); PG(a-13:0/18:2(9Z,11Z)); PGP(a-13:0/18:2(9Z,11Z)); Phosphate; Pyrophosphate; Water

## Steps
1. NADH + Dihydroxyacetone phosphate + Hydrogen Ion => NAD + Glycerol 3-phosphate; enzyme: Glycerol-3-phosphate dehydrogenase [NAD(+)], cytoplasmic (GPD1)
2. Anteisotridecanoyl-CoA + Glycerol 3-phosphate => Coenzyme A + LPA(a-13:0/0:0); enzyme: Glycerol-3-phosphate acyltransferase 1, mitochondrial (GPAM)
3. LPA(a-13:0/0:0) + (9Z,11Z)-Octadecadienoyl-CoA => Coenzyme A + PA(a-13:0/18:2(9Z,11Z)); enzyme: 1-acyl-sn-glycerol-3-phosphate acyltransferase epsilon (AGPAT5)
4. Cytidine triphosphate + PA(a-13:0/18:2(9Z,11Z)) => CDP-DG(a-13:0/18:2(9Z,11Z)) + Pyrophosphate; enzyme: Phosphatidate cytidylyltransferase 2 (CDS2); EC 2.7.7.41
5. CDP-DG(a-13:0/18:2(9Z,11Z)) + Glycerol 3-phosphate => Cytidine monophosphate + PGP(a-13:0/18:2(9Z,11Z)); enzyme: CDP-diacylglycerol--glycerol-3-phosphate 3-phosphatidyltransferase, mitochondrial (PGS1); EC 2.7.8.5
6. Water + PGP(a-13:0/18:2(9Z,11Z)) => PG(a-13:0/18:2(9Z,11Z)) + Phosphate; enzyme: Phosphatidylglycerophosphatase and protein-tyrosine phosphatase 1 (PTPMT1)
7. PG(a-13:0/18:2(9Z,11Z)) + CDP-DG(a-25:0/i-19:0) => Cytidine monophosphate + CL(a-13:0/18:2(9Z,11Z)/a-25:0/i-19:0); enzyme: Cardiolipin synthase (CRLS1)

## Linked pathways
Glycolysis via Dihydroxyacetone phosphate

## References
PMID 16678169, PMID 21173190, PMID 22409430, PMID 18238778, PMID 16460752, PMID 24549054, PMID 7772607, PMID 14702039, PMID 17974005